One subsystem of Path2Models BMID000000142345, a genome-scale metabolic model of Helicobacter cinaedi (strain PAGU611): 14 reactions and 11 genes.
The model assigns no subsystems; reactions are grouped by the KEGG pathway of their KEGG reaction, so a group may be only a fragment of its pathway. Arrows are two-way because the pipeline did not curate directions.

1. ATP:2,3,2',3'-tetrakis(3-hydroxytetradecanoyl)-D-glucosaminyl-beta-D-1,6-glucosaminyl-alpha-phosphate 4-O'-phosphotransferase, EC 2.7.1.130
   H(+) + lipid IVA(4-) + ADP <-> lipid A disaccharide + ATP  (intracellular)
   Genes: HCN_RS00425
   KEGG R04657

2. UDP-2,3-bis(3-hydroxytetradecanoyl)glucosamine:2,3-bis-(3-hydroxytetradecanoyl)-alpha-D-glucosaminyl-1-phosphate 2,3-bis(3-hydroxytetradecanoyl)-glucosaminyltransferase, EC 2.4.1.182
   H(+) + lipid A disaccharide + UDP <-> UDP-2,3-bis(3-hydroxytetradecanoyl)-D-glucosamine(2-) + lipid X(2-)  (intracellular)
   Genes: lpxB
   KEGG R04606

3. UDP-2,3-bis[(3R)-3-hydroxymyristoyl]-alpha-D-glucosamine 2,3-bis[(3R)-3-hydroxymyristoyl]-beta-D-glucosaminyl 1-phosphate phosphohydrolase, EC 3.6.1.54
   2 H(+) + lipid X(2-) + UMP(2-) <-> UDP-2,3-bis(3-hydroxytetradecanoyl)-D-glucosamine(2-) + H2O  (intracellular)
   Genes: HCN_RS09025
   KEGG R04549

4. D-glycero-beta-D-manno-heptose-7-phosphate aldose-ketose-isomerase, EC 5.3.1.28
   sedoheptulose 7-phosphate(2-) <-> D-glycero-beta-D-manno-heptose 7-phosphate  (intracellular)
   Genes: gmhA
   KEGG R05645

5. ATP:D-glycero-beta-D-manno-heptose 7-phosphate 1-phosphotransferase, EC 2.7.1.167
   H(+) + D-glycero-beta-D-manno-heptose 1,7-bisphosphate + ADP <-> D-glycero-beta-D-manno-heptose 7-phosphate + ATP  (intracellular)
   Genes: rfaE1
   KEGG R05646

6. D-glycero-beta-D-manno-heptose 1,7-bisphosphate 7-phosphohydrolase, EC 3.1.3.82
   D-glycero-beta-D-manno-heptose 1,7-bisphosphate + H2O <-> D-glycero-beta-D-manno-heptose 1-phosphate + phosphate  (intracellular)
   Genes: HCN_RS02480
   KEGG R05647

7. ATP:D-glycero-beta-D-manno-heptose 1-phosphate adenylyltransferase, EC 2.7.7.70
   H(+) + D-glycero-beta-D-manno-heptose 1-phosphate + ATP <-> diphosphate(3-) + ADP-D-glycero-D-manno-heptose(2-)  (intracellular)
   Genes: rfaE1
   KEGG R05644

8. ADP-D-glycero-D-manno-heptose 6-epimerase, EC 5.1.3.20
   ADP-D-glycero-D-manno-heptose(2-) <-> ADP-L-glycero-beta-D-manno-heptose  (intracellular)
   Genes: rfaD
   KEGG R05176

9. CTP:3-deoxy-D-manno-octulosonate cytidylyltransferase, EC 2.7.7.38
   H(+) + diphosphate(3-) + CMP-3-deoxy-D-manno-octulosonate <-> CTP(3-) + 3-deoxy-D-manno-octulosonate  (intracellular)
   Genes: kdsB
   KEGG R03351

10. 3-Deoxy-D-manno-octulosonate-8-phosphate 8-phosphohydrolase, EC 3.1.3.45
   phosphate + 3-deoxy-D-manno-octulosonate <-> 8-phosphonato-3-deoxy-D-manno-oct-2-ulosonate(3-) + H2O  (intracellular)
   Genes: HCN_RS09825
   KEGG R03350

11. phosphoenolpyruvate:D-arabinose-5-phosphate C-(1-carboxyvinyl)transferase (phosphate-hydrolysing, 2-carboxy-2-oxoethyl-forming), EC 2.5.1.55, 4.1.2.16
   D-arabinose 5-phosphate + H2O + phosphoenolpyruvate <-> 8-phosphonato-3-deoxy-D-manno-oct-2-ulosonate(3-) + phosphate  (intracellular)
   Genes: kdsA
   KEGG R03254

12. (R)-3-Hydroxytetradecanoly-[acyl-carrier-protein]:UDP-N-acetyl-glucosamine 3-O-(3-hydroxytetradecanoyl)transferase, EC 2.3.1.129
   UDP-3-O-[(3R)-3-hydroxytetradecanoyl]-N-acetyl-alpha-D-glucosamine + holo-[acyl-carrier protein] <-> (3R)-3-Hydroxytetradecanoyl-[acyl-carrier protein] + UDP-N-acetyl-alpha-D-glucosamine(2-)  (intracellular)
   Genes: lpxA
   KEGG R04567

13. D-glycero-alpha-D-manno-heptose 1,7-bisphosphate 7-phosphohydrolase, EC 3.1.3.83
   H2O + D-glycero-alpha-D-manno-heptose 1,7-bisphosphate <-> D-glycero-alpha-D-manno-heptose 1-phosphate + phosphate  (intracellular)
   Genes: HCN_RS02480
   KEGG R09771

14. D-glycero-alpha-D-manno-heptose 7-phosphate aldose-ketose-isomerase, EC 5.3.1.28
   sedoheptulose 7-phosphate(2-) <-> D-glycero-alpha-D-manno-heptose 7-phosphate  (intracellular)
   Genes: gmhA
   KEGG R09769

Subsystem: Lipopolysaccharide biosynthesis